AGORA2 Lactobacillus plantarum subsp plantarum ST III, a genome-scale metabolic model of Lactobacillus plantarum subsp plantarum ST III: subsystems with one or two reactions
Reactions are grouped by the subsystem they have in other AGORA2 strains.

1. 4-oxalocrotonate tautomerase, EC 5.3.2.6
   2-Hydroxymuconate ⇌ 4-Oxalocrotonate  (cytoplasm)
   Genes: WP_003640450.1 or LPST_RS06895
2. 4-carboxymuconolactone decarboxylase, EC 4.1.1.44
   2-Carboxy-2,5-dihydro-5-oxofuran-2-acetate + H+ → 5-Oxo-4,5-dihydrofuran-2-acetate + CO2  (cytoplasm)
   Genes: WP_003644759.1 or LPST_RS11770 or trpC [WP_003640395.1]
Subsystem: Benzoate degradation

1. 2-Methylbenzyl alcohol: NAD+ Oxidoreductase
   2-Methylbenzyl alcohol + NAD+ ⇌ 2-Methylbenzaldehyde + H+ + NADH  (cytoplasm)
   Genes: C7M33_RS03860 [WP_003642307.1]
Subsystem: Xylene degradation

1. 2 aminoethylphosphonate pyruvate transaminase, EC 2.6.1.37
   (2-Aminoethyl)phosphonate + Pyruvate → L-alanine + Phosphonoacetaldehyde  (cytoplasm)
   Genes: LPST_RS02695
Subsystem: Phosphonate and phosphinate metabolism

1. biuret amidohydrolase
   Biuret + H2O ⇌ Allophanate + Ammonium  (cytoplasm)
   Genes: LPST_RS12135 or WP_013355676.1 or LPST_RS08885
2. Biuret amidohydrolase
   Biuret + H2O + H+ ⇌ CO2 + Ammonium + Urea  (cytoplasm)
   Genes: LPST_RS08885 or WP_013355676.1 or LPST_RS12135
Subsystem: Atrazine degradation

1. L-Dehydroascorbate Lactonohydrolase, EC 3.1.1.17
   dehydroascorbide(1-) + H2O → (4R,5S)-4,5,6-trihydroxy-2,3-dioxohexanoate + H+  (cytoplasm)
   Genes: WP_003642222.1
Subsystem: Vitamin C metabolism

1. epsilon-Caprolactone lactonohydrolase
   H2O + hexano-6-lactone ⇌ 6-Hydroxyhexanoate + H+  (cytoplasm)
   Genes: WP_003642222.1
Subsystem: Caprolactam degradation

1. alpha,beta-Dihydroxyethyl-TPP:formaldehyde glycolaldehydetransferase
   alpha,beta-Dihydroxyethyl-ThDP + formaldehyde ⇌ glycerone + H+ + Thiamine diphosphate  (cytoplasm)
   Genes: C7M33_RS02080 [WP_013355797.1]
2. D-Xylulose-5-phosphate:formaldehyde glycolaldehydetransferase
   formaldehyde + D-xylulose 5-phosphate(2-) ⇌ glycerone + Glyceraldehyde 3-phosphate  (cytoplasm)
   Genes: C7M33_RS02080 [WP_013355797.1]
Subsystem: Methane metabolism

1. B-galactosidase (Lactulose)
   H2O + Lactulose → D-Fructose + D-Galactose  (cytoplasm)
   Genes: 889932.4.2906_14.peg
Subsystem: Heparan sulfate degradation

1. galactarate dehydratase, EC 4.2.1.42
   D-Galactarate → 5-Dehydro-4-deoxy-D-glucarate + H2O  (cytoplasm)
   Genes: WP_013355383.1 or LPST_RS04785
2. L-Gulono-1,4-lactone lactonohydrolase
   L-gulono-1,4-lactone + H2O ⇌ L-gulonate + H+  (cytoplasm)
   Genes: WP_003642222.1
Subsystem: Ascorbate and aldarate metabolism

1. glutamyl-tRNA reductase, EC 1.2.1.70
   L-Glutamyl-tRNA(Glu) + H+ + NADPH → L-Glutamate 1-semialdehyde + NADP+ + tRNA (Glu)  (cytoplasm)
2. Glutamyl-tRNA synthetase, EC 6.1.1.17
   ATP + L-glutamate + tRNA (Glu) → AMP + L-Glutamyl-tRNA(Glu) + Diphosphate  (cytoplasm)
   Genes: LPST_RS02525
Subsystem: tRNA Charging

1. geranial:NAD+ oxidoreductase
   H2O + NAD+ + trans-Citral ⇌ Geranic acid + 2 H+ + NADH  (cytoplasm)
   Genes: C7M33_RS01970 [WP_003642703.1] or LPST_RS10655
2. 3-hydroxy-3-(4-methylpent-3-en-1-yl)glutaryl-CoA acetate-lyase
   3-Hydroxy-3-(4-methylpent-3-en-1-yl)glutaryl-CoA ⇌ 7-Methyl-3-oxo-6-octenoyl-CoA + Acetate  (cytoplasm)
   Genes: LPST_RS14610 or WP_003646215.1
Subsystem: Geraniol degradation

1. GTP Cyclohydrolase I, EC 3.5.4.16
   GTP + H2O → 7,8-dihydroneopterin 3-triphosphate(4-) + Formate + H+  (cytoplasm)
   Genes: 889932.4.2769_1.peg
Subsystem: Tetrahydrobiopterin metabolism

1. Beta-Galactosidase, EC 3.2.1.23
   gibberellin A1(1-) + H2O → GA2 + D-Galactose  (cytoplasm)
   Genes: LPST_RS14220 or WP_011102183.1 or C7M33_RS05490 [WP_013356034.1] or WP_013356026.1
Subsystem: Glycosphingolipid metabolism

1. Glutathione Peroxidase, EC 1.11.1.9
   5(S)-HPETE(1-) + 2 Reduced glutathione → 5(S)-HETE + Oxidized glutathione + H2O  (cytoplasm)
   Genes: C7M33_RS07245 [WP_003646371.1] or LPST_RS00905
Subsystem: Arachidonic acid metabolism

1. Propanoyl Coenzyme A C-Acyltransferase cytosolic
   3a,7a-Dihydroxy-5b-24-oxocholestanoyl-CoA + CoA → chenodeoxycholoyl coenzyme a + Propanoyl-CoA  (cytoplasm)
   Genes: LPST_RS01615 or C7M33_RS14465 [WP_003640644.1] or LPST_RS11805 or LPST_RS07780 or WP_003641962.1
2. Alcohol Dehydrogenase Bile Acid Biosynthesis
   NAD+ + 5beta-cholestane-3alpha,7alpha,26-triol ⇌ H+ + NADH + 3alpha,7alpha-dihydroxy-5beta-cholestan-26-al  (cytoplasm)
   Genes: LPST_RS12595 or C7M33_RS01395 [WP_003641457.1] or LPST_RS01380 or WP_013355101.1 or WP_003640400.1 or WP_003640388.1 or LPST_RS15000 or C7M33_RS09815 [WP_003641111.1] or LPST_RS06680 or WP_033099008.1 or LPST_RS11855
Subsystem: Bile acid synthesis

1. isochorismatase, EC 3.3.2.1
   H2O + Isochorismate → 2,3-Dihydro-2,3-dihydroxybenzoate + Pyruvate  (cytoplasm)
   Genes: C7M33_RS02085 [WP_003642674.1] or LPST_RS06655
Subsystem: Biosynthesis of siderophore group nonribosomal peptides

1. 3-deoxy-manno-octulosonate cytidylyltransferase, EC 2.7.7.38
   CTP + 3-Deoxy-D-manno-2-octulosonate → CMP-3-deoxy-D-manno-octulosonate + Diphosphate  (cytoplasm)
   Genes: LPST_RS08185 or C7M33_RS14885 [WP_003640734.1]
Subsystem: Lipopolysaccharide biosynthesis

1. [Protein]-L-serine epimerase
   Protein serine ⇌ [Protein]-D-serine  (cytoplasm)
   Genes: LPST_RS09490 or racE [WP_003645446.1]
2. ATP:protein-L-histidine N(pi)-phosphotransferase
   ATP + Protein histidine → ADP + H+ + Protein N-pros-phosphohistidine  (cytoplasm)
   Genes: LPST_RS09375 or LPST_RS01280 or WP_013355125.1 or LPST_RS00865 or WP_013355156.1 or C7M33_RS00930 [WP_003645437.1]
Subsystem: Histone phosphorylation

1. cis-2-Methyl-5-isopropylhexa-2,5-dienal dehydrogenase
   cis-2-Methyl-5-isopropylhexa-2,5-dienal + H2O + NAD+ ⇌ cis-2-Methyl-5-isopropylhexa-2,5-dienoic acid + 2 H+ + NADH  (cytoplasm)
   Genes: C7M33_RS01970 [WP_003642703.1] or LPST_RS10655
2. trans-2-Methyl-5-isopropylhexa-2,5-dienal dehydrogenase
   H2O + NAD+ + trans-2-Methyl-5-isopropylhexa-2,5-dienal ⇌ 2 H+ + NADH + trans-2-Methyl-5-isopropylhexa-2,5-dienoic acid  (cytoplasm)
   Genes: LPST_RS10655 or C7M33_RS01970 [WP_003642703.1]
Subsystem: Limonene and pinene degradation

1. methyloxaloacetate carboxy-lyase (2-oxobutanoate-forming)
   2-Oxobutanoate + CO2 ⇌ H+ + Methyloxaloacetate  (cytoplasm)
   Genes: LPST_RS06975 or WP_033099041.1
Subsystem: C5-branched dibasic acid metabolism

1. N-Methyl-2-oxoglutaramate methylamidohydrolase
   H2O + N-Methyl-2-oxoglutaramate ⇌ 2-Oxoglutarate + methylammonium  (cytoplasm)
   Genes: C7M33_RS13335 [WP_003640399.1]
Subsystem: Primary amine metabolism

1. Oxaloacetate Decarboxylase, EC 1.1.1.38, 1.1.1.40, 4.1.1.-, 4.1.1.3
   H+ + Oxaloacetate → CO2 + Pyruvate  (cytoplasm)
   Genes: WP_033099041.1 or LPST_RS06975
2. ATP:(R)-Glycerate 3-Phosphotransferase Ec:2.7.1.31
   ATP + D-glycerate → 3-Phospho-D-glycerate + ADP + H+  (cytoplasm)
   Genes: LPST_RS09510 or C7M33_RS04690 [WP_003642487.1] or LPST_RS13465 or LPST_RS03370
Subsystem: Unassigned

1. (Z)-phenylacetaldehyde-oxime hydro-lyase
   (Z)-Phenylacetaldehyde oxime ⇌ Benzyl cyanide + H2O  (cytoplasm)
   Genes: LPST_RS02080 or alr [WP_003642062.1]
Subsystem: Cyanoamino acid metabolism

1. phosphonoacetaldehyde hydrolase, EC 3.11.1.1
   H2O + Phosphonoacetaldehyde → Acetaldehyde + phosphate  (cytoplasm)
   Genes: LPST_RS02700 or WP_013355242.1
Subsystem: Aminophosphonate metabolism

1. Inorganic Diphosphatase, EC 3.6.1.1
   H2O + Diphosphate → H+ + 2 phosphate  (cytoplasm)
   Genes: LPST_RS07385 or WP_013355553.1
Subsystem: Oxidative phosphorylation

1. RE1944, EC 2.3.1.65
   ATP + Lipoate ⇌ lipoyl-AMP(1-) + Diphosphate  (cytoplasm)
   Genes: LPST_RS11265 or LPST_RS10910
Subsystem: Lipoate metabolism

1. Sedoheptulose 1,7-bisphosphate 1-phosphohydrolase
   H2O + Sedoheptulose 1,7-bisphosphate → phosphate + Sedoheptulose 7-phosphate  (cytoplasm)
   Genes: LPST_RS10630 or WP_013355776.1
Subsystem: Carbon fixation in photosynthetic organisms

1. S-Adenosyl-L-methionine:unsaturated-phospholipid methyltransferase
   S-Adenosyl-L-methionine + Phospholipid olefinic fatty acid ⇌ S-Adenosyl-L-homocysteine + H+ + Phospholipid methylene fatty acid  (cytoplasm)
   Genes: LPST_RS14080 or C7M33_RS05285 [WP_011102162.1]
Subsystem: Isoquinoline alkaloid biosynthesis

1. L-arginine:taurine amidinotransferase
   L-arginine + Taurine ⇌ Ornithine + Taurocyamine  (cytoplasm)
   Genes: LPST_RS10765 or WP_011101847.1 or LPST_RS14475
Subsystem: Taurine and hypotaurine metabolism

1. hydrogen peroxide reductase (thioredoxin), EC 1.11.1.7
   Hydrogen peroxide + Reduced thioredoxin → 2 H2O + Oxidized thioredoxin  (cytoplasm)
   Genes: LPST_RS00965 or LPST_RS09500 or LPST_RS14105
Subsystem: ROS detoxification

1. ATP:Pantothenate 4-Phosphotransferase, EC 2.7.1.33
   N-[(R)-pantothenoyl]-L-cysteinate + ATP ⇌ N-((R)-4-Phosphopantothenoyl)-L-cysteine + ADP + H+  (cytoplasm)
   Genes: LPST_RS03565
Subsystem: CoA catabolism